AGORA 1.03 Acinetobacter junii SH205: Folate metabolism
Organism: Acinetobacter junii SH205
26 reactions and 15 genes.

- chorismate + L-glutamine -> 4-amino-4-deoxychorismate + L-glutamate(1-) in the cytosol. 4-amino-4-deoxychorismate synthase (EC 2.6.1.85), encoded by 575587.3.peg.1767 or 575587.3.peg.373 or 575587.3.peg.373.
- 4-amino-4-deoxychorismate -> 4-Aminobenzoate + H+ + pyruvate in the cytosol. 4-aminobenzoate synthase (EC 4.1.3.38), encoded by 575587.3.peg.1405.
- 2-Amino-4-hydroxy-6-hydroxymethyl-7,8-dihydropteridine + 4-Aminobenzoate -> Dihydropteroate + H2O in the cytosol. dihydropteroate synthase, encoded by 575587.3.peg.158.
- ATP + Dihydropteroate + L-glutamate(1-) -> ADP + 7,8-Dihydrofolate + H+ + phosphate in the cytosol. dihydrofolate synthase (EC 6.3.2.12, 6.3.2.17), encoded by 575587.3.peg.905.
- 7,8-Dihydrofolate + NADP+ <-> Folate + NADPH in the cytosol. dihydrofolate reductase, encoded by 575587.3.peg.2518.
- 7,8-Dihydrofolate + H+ + NADPH <-> NADP+ + 5,6,7,8-Tetrahydrofolate in the cytosol. Dihydrofolate Reductase (EC 1.5.1.3), encoded by 575587.3.peg.2518.
- ATP + 4 L-glutamate(1-) + 5,6,7,8-Tetrahydrofolate -> pentaglutamyl folate (THF) + ADP + 3 H2O + H+ + phosphate in the cytosol. Folylpolyglutamate Synthetase, encoded by 575587.3.peg.905.
- ATP + L-glutamate(1-) + 5,6,7,8-Tetrahydrofolate -> ADP + H+ + phosphate + Tetrahydrofolyl-[Glu](2) in the cytosol. TetrahydrofolateL-glutamate gamma-ligase (ADP-forming) (EC 6.3.2.17), encoded by 575587.3.peg.905.
- 4-Aminobenzoate + 6-hydroxymethyl-dihydropterin pyrophosphate -> Dihydropteroate + Diphosphate in the cytosol. dihydropteroate synthase (EC 2.5.1.15), encoded by 575587.3.peg.158.
- 2-Amino-4-hydroxy-6-hydroxymethyl-7,8-dihydropteridine diphosphate + 4-Aminobenzoate -> Dihydropteroate + Diphosphate in the cytosol. dihydropteroate synthase (EC 2.5.1.15), encoded by 575587.3.peg.158.
- 10-Formyltetrahydrofolate + ATP + 4 L-glutamate(1-) -> 10-formyltetrahydrofolate-[Glu](5) + ADP + 3 H2O + H+ + phosphate in the cytosol. Folylpolyglutamate Synthetase (10Fthf), encoded by 575587.3.peg.905.
- 7,8-dihydroneopterin 3-triphosphate(4-) + 3 H2O -> Dihydroneopterin + 2 H+ + 3 phosphate in the cytosol. alkaline phosphatase (Dihydroneopterin) (EC 3.1.3.1), encoded by 575587.3.peg.2273.
- Dihydroneopterin -> 2-Amino-4-hydroxy-6-hydroxymethyl-7,8-dihydropteridine + glycolaldehyde in the cytosol. dihydroneopterin aldolase, encoded by 575587.3.peg.657.
- 2-Amino-4-hydroxy-6-hydroxymethyl-7,8-dihydropteridine + ATP -> 2-Amino-4-hydroxy-6-hydroxymethyl-7,8-dihydropteridine diphosphate + AMP + H+ in the cytosol. 2-amino-4-hydroxy-6-hydroxymethyldihydropteridine diphosphokinase, encoded by 575587.3.peg.2663 or 575587.3.peg.658.
- Dihydroneopterin -> 6-hydroxymethyl dihydropterin + glycolaldehyde in the cytosol. dihydroneopterin aldolase, encoded by 575587.3.peg.657.
- 6-hydroxymethyl dihydropterin + ATP -> 6-hydroxymethyl-dihydropterin pyrophosphate + AMP + H+ in the cytosol. 6-hydroxymethyl-dihydropterin pyrophosphokinase (EC 2.7.6.3), encoded by 575587.3.peg.2663 or 575587.3.peg.658.
- 5-formyltetrahydrofolate(2-) + ATP -> ADP + 5,10-Methenyltetrahydrofolate + phosphate in the cytosol. 5-Formethyltetrahydrofolate Cyclo-Ligase (EC 6.3.3.2), encoded by 575587.3.peg.325.
- H2O + 5,10-Methenyltetrahydrofolate <-> 10-Formyltetrahydrofolate + H+ in the cytosol. Methenyltetrahydrofolate Cyclohydrolase (EC 1.5.1.15, 3.5.4.9), encoded by 575587.3.peg.189.
- 10-Formyltetrahydrofolate + H2O -> Formate + H+ + 5,6,7,8-Tetrahydrofolate in the cytosol. formyltetrahydrofolate deformylase (EC 3.5.1.10), encoded by 575587.3.peg.2511.
- 5,10-Methylenetetrahydrofolate + NADP+ <-> 5,10-Methenyltetrahydrofolate + NADPH in the cytosol. Methylenetetrahydrofolate Dehydrogenase (NADP) (EC 1.5.1.5), encoded by 575587.3.peg.189.
- 5-Methyltetrahydrofolate + NADP+ <-> 2 H+ + 5,10-Methylenetetrahydrofolate + NADPH in the cytosol. methylenetetrahydrofolate reductase NADPH2, encoded by 575587.3.peg.394.
- 5-Methyltetrahydrofolate + NAD+ <-> 2 H+ + 5,10-Methylenetetrahydrofolate + NADH in the cytosol. 5-Methyltetrahydrofolate:NAD+ Oxidoreductase / Ec:1.5.1.20, encoded by 575587.3.peg.394.
- GTP + H2O -> Formamidopyrimidine nucleoside triphosphate in the cytosol. GTP 7, 8-8, 9-Dihydrolase (EC 3.5.4.16), encoded by 575587.3.peg.366.
- Formamidopyrimidine nucleoside triphosphate + H2O -> 2,5-Diaminopyrimidine nucleoside triphosphate + Formate + H+ in the cytosol. Formamidopyrimidine Nucleoside Triphosphate 7, 8-8, 9-Dihydrolase (EC 3.5.4.16), encoded by 575587.3.peg.366.
- 2,5-Diaminopyrimidine nucleoside triphosphate -> 2,5-Diamino-6-(5-triphosphoryl-3,4-trihydroxy-2-oxopentyl)- amino-4-oxopyrimidine in the cytosol. GTP 7, 8-8, 9-Dihydrolase (EC 3.5.4.16), encoded by 575587.3.peg.366.
- 7,8-dihydroneopterin 3-triphosphate(4-) + H2O -> 2,5-Diamino-6-(5-triphosphoryl-3,4-trihydroxy-2-oxopentyl)- amino-4-oxopyrimidine in the cytosol. 2-Amino-4-Hydroxy-6- (Erythro-1, 2, 3-Trihydroxypropyl) Dihydropteridine Triphosphate 7, 8-8, 9-Dihydrolase (EC 3.5.4.16), encoded by 575587.3.peg.366.

Genes: 575587.3.peg.1405, 575587.3.peg.1767, 575587.3.peg.373, 575587.3.peg.2273, 575587.3.peg.2518, 575587.3.peg.905, 575587.3.peg.657, 575587.3.peg.158, 575587.3.peg.325, 575587.3.peg.2511, 575587.3.peg.2663, 575587.3.peg.658, 575587.3.peg.394, 575587.3.peg.189, 575587.3.peg.366